AGORA2 Burkholderia cenocepacia H111: Histidine metabolism
Organism: Burkholderia cenocepacia H111
21 reactions and 58 genes.

- ATP + 5-Phospho-alpha-D-ribose 1-diphosphate -> Diphosphate + 1-(5-Phosphoribosyl)-ATP in the cytosol. ATP phosphoribosyltransferase (EC 2.4.2.17), encoded by 1055524.3.3328_2.peg or 1055524.3.408_1.peg.
- H2O + 1-(5-Phosphoribosyl)-ATP -> H+ + Diphosphate + 1-(5-Phosphoribosyl)-AMP in the cytosol. phosphoribosyl-ATP pyrophosphatase (EC 3.6.1.31), encoded by 1055524.3.399_4.peg.
- H2O + 1-(5-Phosphoribosyl)-AMP -> 1-(5-Phosphoribosyl)-5-[(5-phosphoribosylamino)methylideneamino]imidazole-4-carboxamide in the cytosol. phosphoribosyl-AMP cyclohydrolase (EC 3.5.4.19), encoded by 1055524.3.400_5.peg.
- 1-(5-Phosphoribosyl)-5-[(5-phosphoribosylamino)methylideneamino]imidazole-4-carboxamide <-> 5-[(5-phospho-1-deoxyribulos-1-ylamino)methylideneamino]-1-(5-phosphoribosyl)imidazole-4-carboxamide in the cytosol. 1-(5-phosphoribosyl)-5-[(5-phosphoribosylamino)methylideneamino)imidazole-4-carboxamide isomerase (EC 5.3.1.16), encoded by 1055524.3.402_6.peg.
- L-glutamine + 5-[(5-phospho-1-deoxyribulos-1-ylamino)methylideneamino]-1-(5-phosphoribosyl)imidazole-4-carboxamide -> 5-Amino-1-(5-Phospho-D-ribosyl)imidazole-4-carboxamide + D-erythro-1-(Imidazol-4-yl)glycerol 3-phosphate + L-glutamate + H+ in the cytosol. Imidazole-glycerol-3-phosphate synthase (EC 2.4.2.-), encoded by 1055524.3.403_7.peg.
- D-erythro-1-(Imidazol-4-yl)glycerol 3-phosphate -> H2O + 3-(Imidazol-4-yl)-2-oxopropyl phosphate in the cytosol. imidazoleglycerol-phosphate dehydratase (EC 4.2.1.19), encoded by 1055524.3.405_8.peg.
- 2-Oxoglutarate + L-Histidinol phosphate <-> L-glutamate + 3-(Imidazol-4-yl)-2-oxopropyl phosphate in the cytosol. Histidinol-phosphate aminotransferase (EC 2.6.1.9), encoded by 1055524.3.406_9.peg or 1055524.3.7109_9.peg.
- H2O + L-Histidinol phosphate -> L-Histidinol + phosphate in the cytosol. histidinol-phosphatase (EC 3.1.3.15), encoded by 1055524.3.4828_11.peg.
- H2O + L-Histidinol + 2 NAD+ -> 3 H+ + L-histidine + 2 NADH in the cytosol. histidinol dehydrogenase (EC 1.1.1.23), encoded by 1055524.3.407_15.peg.
- L-histidine -> Ammonium + Urocanate in the cytosol. Histidase (EC 4.3.1.3), encoded by WP_006497795.1 or I35_RS10880 or I35_RS30580.
- H2O + Urocanate -> 4-Imidazolone-5-propanoate in the cytosol. Urocanase (EC 4.2.1.49), encoded by I35_RS10870 or hutU [WP_006488101.1].
- 4-Imidazolone-5-propanoate + H2O -> N-Formimidoyl-L-glutamate + H+ in the cytosol. Imidazolonepropionase (EC 3.5.2.7), encoded by I35_RS10860 or hutI [WP_006488078.1].
- N-Formimidoyl-L-glutamate + H2O + H+ -> Formamide + L-glutamate in the cytosol. formimidoylglutamase (EC 3.5.3.8), encoded by I35_RS02795.
- N-Formimidoyl-L-glutamate + H2O + H+ <-> N-Formyl-L-glutamate + Ammonium in the cytosol. N-Formimino-L-glutamate iminohydrolase (EC 3.5.3.8), encoded by I35_RS10855.
- H2O + N-Formyl-L-glutamate -> Formate + L-glutamate in the cytosol. Nforglu[c] amidohydrolase irreversible, encoded by I35_RS10850 or hutG [WP_006488072.1].
- H2O + N-Formyl-L-aspartate <-> L-aspartate + Formate in the cytosol. N-Formyl-L-aspartate amidohydrolase, encoded by pncA [WP_006483895.1] or WP_006497310.1 or I35_RS09475.
- H+ + L-histidine -> CO2 + Histamine in the cytosol. Histidine Decarboxylase (EC 4.1.1.22, 4.1.1.28), encoded by ppc [WP_006491191.1] or I35_RS12475.
- L-Histidinol + NAD+ <-> H+ + L-Histidinal + NADH in the cytosol. L-histidinol:NAD+ oxidoreductase, encoded by (hisD [WP_006494431.1] or I35_RS01570) or (I35_RS01570 or hisD [WP_006494431.1]).
- H2O + L-Histidinal + NAD+ -> 2 H+ + L-histidine + NADH in the cytosol. L-histidinal:NAD+ oxidoreductase, encoded by (I35_RS01570 or hisD [WP_006494431.1]) or (I35_RS01570 or hisD [WP_006494431.1]).
- H2O + imidazole-4-acetaldehyde + NAD+ -> 2 H+ + imidazol-4-ylacetate + NADH in the cytosol. Imidazole Acetaldeyde Dehydrogenase (EC 1.2.1.3), encoded by WP_006498168.1 or WP_043204823.1 or WP_006498477.1 or I35_RS18410 or I35_RS31470 or WP_006495205.1 or WP_006489874.1 or I35_RS34075 or WP_034202085.1 or WP_006497163.1 or WP_006498565.1 or I35_RS15725 or WP_006488133.1 or I35_RS12435 or WP_006490987.1 or WP_006498068.1 or WP_006494851.1 or I35_RS32060 or WP_006496861.1 or WL90_RS30065 [WP_006487205.1] or WP_043205090.1 or WP_006498763.1 or I35_RS26165 or WP_006497934.1 or I35_RS00330 or WP_006495765.1.
- H2O + Indole-3-acetamide -> indole-3-acetate + Ammonium in the cytosol. iad[c] amidohydrolase (EC 3.5.1.4), encoded by (I35_RS06340 or I35_RS22290) or I35_RS27165.